Transport, periplasmatic in Escherichia coli MS 85 1 (part 4 of 6)
Subsystem of AGORA2 Escherichia coli MS 85 1, a genome-scale metabolic model of Escherichia coli MS 85 1, version 2.01. It holds 1168 reactions.

reaction | equation | compartment | EC | gene rule | PMID
Major Facilitator (Mfs) Tcdb:2.A.18.6.3, periplasmatic | L-glutamate [periplasm] + Sodium [periplasm] -> L-glutamate [cytosol] + Sodium [cytosol] | several | - | - | -
Glycyl-L-asparagine diffusion extracellular to periplasm | Glycyl-L-asparagine [extracellular space] <-> Glycyl-L-asparagine [periplasm] | several | - | - | -
Glycyl-L-asparagine transport via ABC system, periplasmatic | ATP [cytosol] + Glycyl-L-asparagine [periplasm] + H2O [cytosol] -> ADP [cytosol] + Glycyl-L-asparagine [cytosol] + H+ [cytosol] + phosphate [cytosol] | several | - | - | -
Glycyl-L-aspartate diffusion extracellular to periplasm | Glycyl-L-aspartate [extracellular space] <-> Glycyl-L-aspartate [periplasm] | several | - | - | -
Glycyl-L-aspartate transport via ABC system, periplasmatic | ATP [cytosol] + Glycyl-L-aspartate [periplasm] + H2O [cytosol] -> ADP [cytosol] + Glycyl-L-aspartate [cytosol] + H+ [cytosol] + phosphate [cytosol] | several | - | - | -
glycine betaine diffusion extracellular to periplasm | glycine betaine [extracellular space] <-> glycine betaine [periplasm] | several | - | - | -
Glycine betaine transport via ABC system, periplasmatic | ATP [cytosol] + glycine betaine [periplasm] + H2O [cytosol] -> ADP [cytosol] + glycine betaine [cytosol] + H+ [cytosol] + phosphate [cytosol] | several | - | - | -
Glycine betaine transport via proton symport, reversible, periplasmatic | glycine betaine [periplasm] + H+ [periplasm] <-> glycine betaine [cytosol] + H+ [cytosol] | several | - | - | -
Glycerol 3-phosphate diffusion extracellular to periplasm | Glycerol 3-phosphate [extracellular space] <-> Glycerol 3-phosphate [periplasm] | several | - | - | -
sn-Glycerol 3-phosphate transport via ABC system, periplasmatic | ATP [cytosol] + Glycerol 3-phosphate [periplasm] + H2O [cytosol] -> ADP [cytosol] + Glycerol 3-phosphate [cytosol] + H+ [cytosol] + phosphate [cytosol] | several | 3.6.3.20 | - | -
glycerol-3-phosphate transport in via proton symport irreversible, periplasmatic | Glycerol 3-phosphate [periplasm] + H+ [periplasm] -> Glycerol 3-phosphate [cytosol] + H+ [cytosol] | several | - | - | -
glycolate diffusion extracellular to periplasm | glycolate [extracellular space] <-> glycolate [periplasm] | several | - | - | -
glycolate transport via proton symport, reversible, periplasmatic | glycolate [periplasm] + H+ [periplasm] <-> glycolate [cytosol] + H+ [cytosol] | several | - | - | -
Gly-Cys diffusion extracellular to periplasm | Gly-Cys [extracellular space] <-> Gly-Cys [periplasm] | several | - | - | -
Gly-Cys ABC transporter, periplasmatic | ATP [cytosol] + Gly-Cys [periplasm] + H2O [cytosol] -> ADP [cytosol] + Gly-Cys [cytosol] + H+ [cytosol] + phosphate [cytosol] | several | - | - | -
Glycerol diffusion extracellular to periplasm | Glycerol [extracellular space] <-> Glycerol [periplasm] | several | - | - | -
Glycerol Transport via Channel, periplasmatic | Glycerol [cytosol] <-> Glycerol [periplasm] | several | - | - | -
Glycyl-L-glutamine diffusion extracellular to periplasm | Glycyl-L-glutamine [extracellular space] <-> Glycyl-L-glutamine [periplasm] | several | - | - | -
Glycyl-L-glutamine transport via ABC system, periplasmatic | ATP [cytosol] + Glycyl-L-glutamine [periplasm] + H2O [cytosol] -> ADP [cytosol] + Glycyl-L-glutamine [cytosol] + H+ [cytosol] + phosphate [cytosol] | several | - | - | -
Glycyl-L-glutamate diffusion extracellular to periplasm | Glycyl-L-glutamate [extracellular space] <-> Glycyl-L-glutamate [periplasm] | several | - | - | -
Glycyl-L-glutamate transport via ABC system, periplasmatic | ATP [cytosol] + Glycyl-L-glutamate [periplasm] + H2O [cytosol] -> ADP [cytosol] + Glycyl-L-glutamate [cytosol] + H+ [cytosol] + phosphate [cytosol] | several | - | - | -
Glycylleucine diffusion extracellular to periplasm | Glycylleucine [extracellular space] <-> Glycylleucine [periplasm] | several | - | - | -
Transport of Glycylleucine by the Apical Pept1 Amino Acid Transporters, periplasmatic | Glycylleucine [periplasm] + H+ [periplasm] -> Glycylleucine [cytosol] + H+ [cytosol] | several | - | - | -
Glycyl-L-methionine diffusion extracellular to periplasm | Glycyl-L-methionine [extracellular space] <-> Glycyl-L-methionine [periplasm] | several | - | - | -
Glycyl-L-methionine transport via ABC system, periplasmatic | ATP [cytosol] + Glycyl-L-methionine [periplasm] + H2O [cytosol] -> ADP [cytosol] + Glycyl-L-methionine [cytosol] + H+ [cytosol] + phosphate [cytosol] | several | - | - | -
Glycylphenylalanine diffusion extracellular to periplasm | Glycylphenylalanine [extracellular space] <-> Glycylphenylalanine [periplasm] | several | - | - | -
Glycyl-L-phenylalanine transport via ABC system, periplasmatic | ATP [cytosol] + Glycylphenylalanine [periplasm] + H2O [cytosol] -> ADP [cytosol] + Glycylphenylalanine [cytosol] + H+ [cytosol] + phosphate [cytosol] | several | - | - | -
Glycylproline diffusion extracellular to periplasm | Glycylproline [extracellular space] <-> Glycylproline [periplasm] | several | - | - | -
Glycyl-L-proline transport via ABC system, periplasmatic | ATP [cytosol] + Glycylproline [periplasm] + H2O [cytosol] -> ADP [cytosol] + Glycylproline [cytosol] + H+ [cytosol] + phosphate [cytosol] | several | - | - | -
Glycyl-L-tyrosine diffusion extracellular to periplasm | Glycyl-L-tyrosine [extracellular space] <-> Glycyl-L-tyrosine [periplasm] | several | - | - | -
Glycyl-L-tyrosine transport via ABC system, periplasmatic | ATP [cytosol] + Glycyl-L-tyrosine [periplasm] + H2O [cytosol] -> ADP [cytosol] + Glycyl-L-tyrosine [cytosol] + H+ [cytosol] + phosphate [cytosol] | several | - | - | -
Glycine diffusion extracellular to periplasm | Glycine [extracellular space] <-> Glycine [periplasm] | several | - | - | -
Glycine Reversible Transport via Proton Symport, periplasmatic | Glycine [periplasm] + H+ [periplasm] <-> Glycine [cytosol] + H+ [cytosol] | several | - | - | -
Gemfibrozil 1-O-Beta-Glucuronide diffusion extracellular to periplasm | Gemfibrozil 1-O-Beta-Glucuronide [extracellular space] <-> Gemfibrozil 1-O-Beta-Glucuronide [periplasm] | several | - | - | -
Glucuronate transport in via proton symport Gemfibrozil 1-O-Beta-Glucuronide, periplasmatic | Gemfibrozil 1-O-Beta-Glucuronide [periplasm] + H+ [periplasm] -> Gemfibrozil 1-O-Beta-Glucuronide [cytosol] + H+ [cytosol] | several | - | - | -
M3 Glucuronide diffusion extracellular to periplasm | M3 Glucuronide [extracellular space] <-> M3 Glucuronide [periplasm] | several | - | - | -
Glucuronate transport in via proton symport M3 Glucuronide, periplasmatic | M3 Glucuronide [periplasm] + H+ [periplasm] -> M3 Glucuronide [cytosol] + H+ [cytosol] | several | - | - | -
beta-glucuronidase reaction product export Gemfibrozil M3 (Benzoic Acid Metabolite), periplasmatic | Gemfibrozil M3 (Benzoic Acid Metabolite) [cytosol] -> Gemfibrozil M3 (Benzoic Acid Metabolite) [periplasm] | several | - | - | -
Gemfibrozil M3 (Benzoic Acid Metabolite) diffusion extracellular to periplasm | Gemfibrozil M3 (Benzoic Acid Metabolite) [extracellular space] <-> Gemfibrozil M3 (Benzoic Acid Metabolite) [periplasm] | several | - | - | -
M2 Glucuronide diffusion extracellular to periplasm | M2 Glucuronide [extracellular space] <-> M2 Glucuronide [periplasm] | several | - | - | -
Glucuronate transport in via proton symport M2 Glucuronide, periplasmatic | M2 Glucuronide [periplasm] + H+ [periplasm] -> M2 Glucuronide [cytosol] + H+ [cytosol] | several | - | - | -
beta-glucuronidase reaction product export Gemfibrozil M2 (Benzyl Alcohol Metabolite), periplasmatic | Gemfibrozil M2 (Benzyl Alcohol Metabolite) [cytosol] -> Gemfibrozil M2 (Benzyl Alcohol Metabolite) [periplasm] | several | - | - | -
Gemfibrozil M2 (Benzyl Alcohol Metabolite) diffusion extracellular to periplasm | Gemfibrozil M2 (Benzyl Alcohol Metabolite) [extracellular space] <-> Gemfibrozil M2 (Benzyl Alcohol Metabolite) [periplasm] | several | - | - | -
M1 Glucuronide diffusion extracellular to periplasm | M1 Glucuronide [extracellular space] <-> M1 Glucuronide [periplasm] | several | - | - | -
Glucuronate transport in via proton symport M1 Glucuronide, periplasmatic | M1 Glucuronide [periplasm] + H+ [periplasm] -> M1 Glucuronide [cytosol] + H+ [cytosol] | several | - | - | -
beta-glucuronidase reaction product export Gemfibrozil M1 (4-Ring Hydroxylated Metabolite), periplasmatic | Gemfibrozil M1 (4-Ring Hydroxylated Metabolite) [cytosol] -> Gemfibrozil M1 (4-Ring Hydroxylated Metabolite) [periplasm] | several | - | - | -
Gemfibrozil M1 (4-Ring Hydroxylated Metabolite) diffusion extracellular to periplasm | Gemfibrozil M1 (4-Ring Hydroxylated Metabolite) [extracellular space] <-> Gemfibrozil M1 (4-Ring Hydroxylated Metabolite) [periplasm] | several | - | - | -
beta-glucuronidase reaction product export Gemfibrozil, periplasmatic | Gemfibrozil [cytosol] -> Gemfibrozil [periplasm] | several | - | - | -
Gemfibrozil diffusion extracellular to periplasm | Gemfibrozil [extracellular space] <-> Gemfibrozil [periplasm] | several | - | - | -
Guanosine diffusion extracellular to periplasm | Guanosine [extracellular space] <-> Guanosine [periplasm] | several | - | - | -
Guanosine Transport in via Proton Symport Reversible, periplasmatic | Guanosine [periplasm] + H+ [periplasm] <-> Guanosine [cytosol] + H+ [cytosol] | several | - | - | -
glucuronide-thiomethyl-acetaminophen conjugate diffusion extracellular to periplasm | glucuronide-thiomethyl-acetaminophen conjugate [extracellular space] <-> glucuronide-thiomethyl-acetaminophen conjugate [periplasm] | several | - | - | -
Glucuronate transport in via proton symport glucuronide-thiomethyl-acetaminophen conjugate, periplasmatic | glucuronide-thiomethyl-acetaminophen conjugate [periplasm] + H+ [periplasm] -> glucuronide-thiomethyl-acetaminophen conjugate [cytosol] + H+ [cytosol] | several | - | - | -
Water diffusion extracellular to periplasm | H2O [extracellular space] <-> H2O [periplasm] | several | - | - | -
H2O Transport via Diffusion, periplasmatic | H2O [periplasm] <-> H2O [cytosol] | several | - | - | -
hydrogen transport, periplasmatic | Hydrogen [cytosol] <-> Hydrogen [periplasm] | several | - | - | -
Hydrogen diffusion extracellular to periplasm | Hydrogen [extracellular space] <-> Hydrogen [periplasm] | several | - | - | -
Hexadecanoate (n-C16:0) diffusion extracellular to periplasm | Hexadecanoate (n-C16:0) [extracellular space] <-> Hexadecanoate (n-C16:0) [periplasm] | several | - | - | -
Hexadecanoate transport via proton symport, periplasmatic | H+ [periplasm] + Hexadecanoate (n-C16:0) [periplasm] -> H+ [cytosol] + Hexadecanoate (n-C16:0) [cytosol] | several | - | - | -
hexanesulfonate diffusion extracellular to periplasm | hexanesulfonate [extracellular space] <-> hexanesulfonate [periplasm] | several | - | - | -
hexanesulfonate transport via ABC system, periplasmatic | ATP [cytosol] + H2O [cytosol] + hexanesulfonate [periplasm] -> ADP [cytosol] + H+ [cytosol] + hexanesulfonate [cytosol] + phosphate [cytosol] | several | - | - | -
Mercury (Hg+2) ABC transporter, periplasmatic | ATP [cytosol] + H2O [cytosol] + Hg2+ [cytosol] -> ADP [cytosol] + H+ [cytosol] + Hg2+ [periplasm] + phosphate [cytosol] | several | - | - | -
Hg2+ diffusion extracellular to periplasm | Hg2+ [extracellular space] <-> Hg2+ [periplasm] | several | - | - | -
L-histidine diffusion extracellular to periplasm | L-histidine [extracellular space] <-> L-histidine [periplasm] | several | - | - | -
Transport of L-Histidine by Y+ Transporter, periplasmatic | L-histidine [cytosol] <-> L-histidine [periplasm] | several | - | - | -
L-histidine transport via ABC system, periplasmatic | ATP [cytosol] + H2O [cytosol] + L-histidine [periplasm] -> ADP [cytosol] + H+ [cytosol] + L-histidine [cytosol] + phosphate [cytosol] | several | 3.6.3.21 | - | -
L histidine transport in via proton symport, periplasmatic | H+ [periplasm] + L-histidine [periplasm] -> H+ [cytosol] + L-histidine [cytosol] | several | - | - | -
Hesperetin 3,7-Diglucuronide diffusion extracellular to periplasm | Hesperetin 3,7-Diglucuronide [extracellular space] <-> Hesperetin 3,7-Diglucuronide [periplasm] | several | - | - | -
Glucuronate transport in via proton symport Hesperetin 3 7-Diglucuronide, periplasmatic | H+ [periplasm] + Hesperetin 3,7-Diglucuronide [periplasm] -> H+ [cytosol] + Hesperetin 3,7-Diglucuronide [cytosol] | several | - | - | -
Hesperetin 3-O-Glucuronide 7-Sulfate diffusion extracellular to periplasm | Hesperetin 3-O-Glucuronide 7-Sulfate [extracellular space] <-> Hesperetin 3-O-Glucuronide 7-Sulfate [periplasm] | several | - | - | -
Glucuronate transport in via proton symport Hesperetin 3-O-Glucuronide 7-Sulfate, periplasmatic | H+ [periplasm] + Hesperetin 3-O-Glucuronide 7-Sulfate [periplasm] -> H+ [cytosol] + Hesperetin 3-O-Glucuronide 7-Sulfate [cytosol] | several | - | - | -
Hesperetin 3-O-Glucuronide (Aglycone Of Hesperidin) diffusion extracellular to periplasm | Hesperetin 3-O-Glucuronide (Aglycone Of Hesperidin) [extracellular space] <-> Hesperetin 3-O-Glucuronide (Aglycone Of Hesperidin) [periplasm] | several | - | - | -
Glucuronate transport in via proton symport Hesperetin 3-O-Glucuronide (Aglycone Of Hesperidin), periplasmatic | H+ [periplasm] + Hesperetin 3-O-Glucuronide (Aglycone Of Hesperidin) [periplasm] -> H+ [cytosol] + Hesperetin 3-O-Glucuronide (Aglycone Of Hesperidin) [cytosol] | several | - | - | -
beta-glucuronidase reaction product export Hesperetin 3-O-Glucuronide (Aglycone Of Hesperidin), periplasmatic | Hesperetin 3-O-Glucuronide (Aglycone Of Hesperidin) [cytosol] -> Hesperetin 3-O-Glucuronide (Aglycone Of Hesperidin) [periplasm] | several | - | - | -
beta-glucuronidase reaction product export Hesperetin 3-O-Sulfate, periplasmatic | Hesperetin 3-O-Sulfate [cytosol] -> Hesperetin 3-O-Sulfate [periplasm] | several | - | - | -
Hesperetin 3-O-Sulfate diffusion extracellular to periplasm | Hesperetin 3-O-Sulfate [extracellular space] <-> Hesperetin 3-O-Sulfate [periplasm] | several | - | - | -
Hesperetin 7-O-Glucuronide 3-Sulfate diffusion extracellular to periplasm | Hesperetin 7-O-Glucuronide 3-Sulfate [extracellular space] <-> Hesperetin 7-O-Glucuronide 3-Sulfate [periplasm] | several | - | - | -
Glucuronate transport in via proton symport Hesperetin 7-O-Glucuronide 3-Sulfate, periplasmatic | H+ [periplasm] + Hesperetin 7-O-Glucuronide 3-Sulfate [periplasm] -> H+ [cytosol] + Hesperetin 7-O-Glucuronide 3-Sulfate [cytosol] | several | - | - | -
Hesperetin 7-O-Glucuronide (Aglycone Of Hesperidin) diffusion extracellular to periplasm | Hesperetin 7-O-Glucuronide (Aglycone Of Hesperidin) [extracellular space] <-> Hesperetin 7-O-Glucuronide (Aglycone Of Hesperidin) [periplasm] | several | - | - | -
Glucuronate transport in via proton symport Hesperetin 7-O-Glucuronide (Aglycone Of Hesperidin), periplasmatic | H+ [periplasm] + Hesperetin 7-O-Glucuronide (Aglycone Of Hesperidin) [periplasm] -> H+ [cytosol] + Hesperetin 7-O-Glucuronide (Aglycone Of Hesperidin) [cytosol] | several | - | - | -
beta-glucuronidase reaction product export Hesperetin 7-O-Glucuronide (Aglycone Of Hesperidin), periplasmatic | Hesperetin 7-O-Glucuronide (Aglycone Of Hesperidin) [cytosol] -> Hesperetin 7-O-Glucuronide (Aglycone Of Hesperidin) [periplasm] | several | - | - | -
beta-glucuronidase reaction product export Hesperetin 7-O-Sulfate, periplasmatic | Hesperetin 7-O-Sulfate [cytosol] -> Hesperetin 7-O-Sulfate [periplasm] | several | - | - | -
Hesperetin 7-O-Sulfate diffusion extracellular to periplasm | Hesperetin 7-O-Sulfate [extracellular space] <-> Hesperetin 7-O-Sulfate [periplasm] | several | - | - | -
beta-glucuronidase reaction product export Hesperetin, periplasmatic | Hesperetin [cytosol] -> Hesperetin [periplasm] | several | - | - | -
Hesperetin diffusion extracellular to periplasm | Hesperetin [extracellular space] <-> Hesperetin [periplasm] | several | - | - | -
Hypoxanthine diffusion extracellular to periplasm | Hypoxanthine [extracellular space] <-> Hypoxanthine [periplasm] | several | - | - | -
Hypoxanthine transport irreversible, periplasmatic | Hypoxanthine [periplasm] -> Hypoxanthine [cytosol] | several | - | - | -
proton diffusion extracellular to periplasm | H+ [extracellular space] <-> H+ [periplasm] | several | - | - | -
ibuprofen acyl glucuronide diffusion extracellular to periplasm | ibuprofen acyl glucuronide [extracellular space] <-> ibuprofen acyl glucuronide [periplasm] | several | - | - | -
Glucuronate transport in via proton symport ibuprofen acyl glucuronide, periplasmatic | H+ [periplasm] + ibuprofen acyl glucuronide [periplasm] -> H+ [cytosol] + ibuprofen acyl glucuronide [cytosol] | several | - | - | -
beta-glucuronidase reaction product export ibuprofen-S, periplasmatic | ibuprofen-S [cytosol] -> ibuprofen-S [periplasm] | several | - | - | -
ibuprofen-S diffusion extracellular to periplasm | ibuprofen-S [extracellular space] <-> ibuprofen-S [periplasm] | several | - | - | -
L-Idonate diffusion extracellular to periplasm | L-Idonate [extracellular space] <-> L-Idonate [periplasm] | several | - | - | -
L-idonate transport via proton symport, reversible, periplasmatic | H+ [periplasm] + L-Idonate [periplasm] <-> H+ [cytosol] + L-Idonate [cytosol] | several | 3.6.3 | - | -
L-isoleucine diffusion extracellular to periplasm | L-isoleucine [extracellular space] <-> L-isoleucine [periplasm] | several | - | - | -
L-isoleucine transport via ABC system, periplasmatic | ATP [cytosol] + H2O [cytosol] + L-isoleucine [periplasm] -> ADP [cytosol] + H+ [cytosol] + L-isoleucine [cytosol] + phosphate [cytosol] | several | - | - | -
L-isoleucine reversible transport via proton symport, periplasmatic | H+ [periplasm] + L-isoleucine [periplasm] <-> H+ [cytosol] + L-isoleucine [cytosol] | several | - | - | -
Indomethacin Glucuronide diffusion extracellular to periplasm | Indomethacin Glucuronide [extracellular space] <-> Indomethacin Glucuronide [periplasm] | several | - | - | -
Glucuronate transport in via proton symport Indomethacin Glucuronide, periplasmatic | H+ [periplasm] + Indomethacin Glucuronide [periplasm] -> H+ [cytosol] + Indomethacin Glucuronide [cytosol] | several | - | - | -
beta-glucuronidase reaction product export Indomethacin, periplasmatic | Indomethacin [cytosol] -> Indomethacin [periplasm] | several | - | - | -
Indomethacin diffusion extracellular to periplasm | Indomethacin [extracellular space] <-> Indomethacin [periplasm] | several | - | - | -
indole-3-acetate diffusion extracellular to periplasm | indole-3-acetate [extracellular space] <-> indole-3-acetate [periplasm] | several | - | - | -
Indole-3-acetate transport in via proton symport reversible, periplasmatic | H+ [periplasm] + indole-3-acetate [periplasm] <-> H+ [cytosol] + indole-3-acetate [cytosol] | several | - | - | -
Indole diffusion extracellular to periplasm | Indole [extracellular space] <-> Indole [periplasm] | several | - | - | -
Indole transport via proton symport, reversible, periplasmatic | H+ [periplasm] + Indole [periplasm] <-> H+ [cytosol] + Indole [cytosol] | several | - | - | -
Inosine diffusion extracellular to periplasm | Inosine [extracellular space] <-> Inosine [periplasm] | several | - | - | -
Inosine Transport in via Proton Symport, Reversible, periplasmatic | H+ [periplasm] + Inosine [periplasm] <-> H+ [cytosol] + Inosine [cytosol] | several | - | - | -
Indanyl Glucuronide M1 diffusion extracellular to periplasm | Indanyl Glucuronide M1 [extracellular space] <-> Indanyl Glucuronide M1 [periplasm] | several | - | - | -
Glucuronate transport in via proton symport Indanyl Glucuronide M1, periplasmatic | H+ [periplasm] + Indanyl Glucuronide M1 [periplasm] -> H+ [cytosol] + Indanyl Glucuronide M1 [cytosol] | several | - | - | -
beta-glucuronidase reaction product export Indinavir, periplasmatic | Indinavir [cytosol] -> Indinavir [periplasm] | several | - | - | -
Indinavir diffusion extracellular to periplasm | Indinavir [extracellular space] <-> Indinavir [periplasm] | several | - | - | -
Isethionic acid diffusion extracellular to periplasm | Isethionic acid [extracellular space] <-> Isethionic acid [periplasm] | several | - | - | -
isethionate transport via ABC system, periplasmatic | ATP [cytosol] + H2O [cytosol] + Isethionic acid [periplasm] -> ADP [cytosol] + H+ [cytosol] + Isethionic acid [cytosol] + phosphate [cytosol] | several | - | - | -
Isoniazid diffusion extracellular to periplasm | Isoniazid [extracellular space] <-> Isoniazid [periplasm] | several | - | - | -
Isoniazid permease, periplasmatic | Isoniazid [periplasm] <-> Isoniazid [cytosol] | several | - | - | -
Isosorbide 5-Mononitrate 2-Beta-D-Glucuronide diffusion extracellular to periplasm | Isosorbide 5-Mononitrate 2-Beta-D-Glucuronide [extracellular space] <-> Isosorbide 5-Mononitrate 2-Beta-D-Glucuronide [periplasm] | several | - | - | -
Glucuronate transport in via proton symport Isosorbide 5-Mononitrate 2-Beta-D-Glucuronide, periplasmatic | H+ [periplasm] + Isosorbide 5-Mononitrate 2-Beta-D-Glucuronide [periplasm] -> H+ [cytosol] + Isosorbide 5-Mononitrate 2-Beta-D-Glucuronide [cytosol] | several | - | - | -
beta-glucuronidase reaction product export Isosorbide 5-Mononitrate, periplasmatic | Isosorbide 5-Mononitrate [cytosol] -> Isosorbide 5-Mononitrate [periplasm] | several | - | - | -
Isosorbide 5-Mononitrate  diffusion extracellular to periplasm | Isosorbide 5-Mononitrate [extracellular space] <-> Isosorbide 5-Mononitrate [periplasm] | several | - | - | -
Ketoprofen Glucuronide diffusion extracellular to periplasm | Ketoprofen Glucuronide [extracellular space] <-> Ketoprofen Glucuronide [periplasm] | several | - | - | -
Glucuronate transport in via proton symport Ketoprofen Glucuronide, periplasmatic | H+ [periplasm] + Ketoprofen Glucuronide [periplasm] -> H+ [cytosol] + Ketoprofen Glucuronide [cytosol] | several | - | - | -
beta-glucuronidase reaction product export Ketoprofen (2-(3-Benzoylphenyl)Propionic Acid), periplasmatic | Ketoprofen (2-(3-Benzoylphenyl)Propionic Acid) [cytosol] -> Ketoprofen (2-(3-Benzoylphenyl)Propionic Acid) [periplasm] | several | - | - | -
Ketoprofen (2-(3-Benzoylphenyl)Propionic Acid) diffusion extracellular to periplasm | Ketoprofen (2-(3-Benzoylphenyl)Propionic Acid) [extracellular space] <-> Ketoprofen (2-(3-Benzoylphenyl)Propionic Acid) [periplasm] | several | - | - | -
potassium diffusion extracellular to periplasm | potassium [extracellular space] <-> potassium [periplasm] | several | - | - | -
potassium transport via uniport reversible (facilitated diffusion), periplasmatic | potassium [periplasm] <-> potassium [cytosol] | several | - | - | -
potassium proton antiporter irreversible, periplasmatic | H+ [periplasm] + potassium [cytosol] -> H+ [cytosol] + potassium [periplasm] | several | - | - | -
Lactulose diffusion extracellular to periplasm | Lactulose [extracellular space] <-> Lactulose [periplasm] | several | - | - | -
Lactulose transport via proton symport, periplasmatic | H+ [periplasm] + Lactulose [periplasm] <-> H+ [cytosol] + Lactulose [cytosol] | several | - | - | -
D-lactate diffusion extracellular to periplasm | D-lactate [extracellular space] <-> D-lactate [periplasm] | several | - | - | -
D-Lactate Transport via Proton Symport, periplasmatic | H+ [periplasm] + D-lactate [periplasm] <-> H+ [cytosol] + D-lactate [cytosol] | several | - | - | -
L-lactate diffusion extracellular to periplasm | L-lactate [extracellular space] <-> L-lactate [periplasm] | several | - | - | -
L-Lactate Reversible Transport via Proton Symport, periplasmatic | H+ [periplasm] + L-lactate [periplasm] <-> H+ [cytosol] + L-lactate [cytosol] | several | - | - | -
Lactose diffusion extracellular to periplasm | Lactose [extracellular space] <-> Lactose [periplasm] | several | - | - | -
lactose transport via ABC system (import), periplasmatic | ATP [cytosol] + H2O [cytosol] + Lactose [periplasm] -> ADP [cytosol] + H+ [cytosol] + Lactose [cytosol] + phosphate [cytosol] | several | - | - | -
Lactose transport via proton symport, periplasmatic | H+ [periplasm] + Lactose [periplasm] <-> H+ [cytosol] + Lactose [cytosol] | several | - | - | -
L-cysteate(1-) diffusion extracellular to periplasm | L-cysteate(1-) [extracellular space] <-> L-cysteate(1-) [periplasm] | several | - | - | -
L-cysteate transport via ABC system, periplasmatic | L-cysteate(1-) [periplasm] + ATP [cytosol] + H2O [cytosol] -> L-cysteate(1-) [cytosol] + ADP [cytosol] + H+ [cytosol] + phosphate [cytosol] | several | - | - | -
L-leucine diffusion extracellular to periplasm | L-leucine [extracellular space] <-> L-leucine [periplasm] | several | - | - | -
L-leucine transport via ABC system, periplasmatic | ATP [cytosol] + H2O [cytosol] + L-leucine [periplasm] -> ADP [cytosol] + H+ [cytosol] + L-leucine [cytosol] + phosphate [cytosol] | several | - | - | -
L-leucine reversible transport via proton symport, periplasmatic | H+ [periplasm] + L-leucine [periplasm] <-> H+ [cytosol] + L-leucine [cytosol] | several | - | - | -
beta-glucuronidase reaction product export Losartan-E3174/ losartan-M6, periplasmatic | Losartan-E3174/ losartan-M6 [cytosol] -> Losartan-E3174/ losartan-M6 [periplasm] | several | - | - | -
Losartan-E3174/ losartan-M6 diffusion extracellular to periplasm | Losartan-E3174/ losartan-M6 [extracellular space] <-> Losartan-E3174/ losartan-M6 [periplasm] | several | - | - | -
Losartan-N1-glucuronide diffusion extracellular to periplasm | Losartan-N1-glucuronide [extracellular space] <-> Losartan-N1-glucuronide [periplasm] | several | - | - | -
Glucuronate transport in via proton symport Losartan-N1-glucuronide, periplasmatic | H+ [periplasm] + Losartan-N1-glucuronide [periplasm] -> H+ [cytosol] + Losartan-N1-glucuronide [cytosol] | several | - | - | -
Losartan-M4 (glucuronide derivative) diffusion extracellular to periplasm | Losartan-M4 (glucuronide derivative) [extracellular space] <-> Losartan-M4 (glucuronide derivative) [periplasm] | several | - | - | -
Glucuronate transport in via proton symport Losartan-M4 (glucuronide derivative), periplasmatic | H+ [periplasm] + Losartan-M4 (glucuronide derivative) [periplasm] -> H+ [cytosol] + Losartan-M4 (glucuronide derivative) [cytosol] | several | - | - | -
Losartan-N2-glucuronide / Losartan-M7 diffusion extracellular to periplasm | Losartan-N2-glucuronide / Losartan-M7 [extracellular space] <-> Losartan-N2-glucuronide / Losartan-M7 [periplasm] | several | - | - | -
Glucuronate transport in via proton symport Losartan-N2-glucuronide / Losartan-M7, periplasmatic | H+ [periplasm] + Losartan-N2-glucuronide / Losartan-M7 [periplasm] -> H+ [cytosol] + Losartan-N2-glucuronide / Losartan-M7 [cytosol] | several | - | - | -
beta-glucuronidase reaction product export Losartan, periplasmatic | Losartan [cytosol] -> Losartan [periplasm] | several | - | - | -
Losartan diffusion extracellular to periplasm | Losartan [extracellular space] <-> Losartan [periplasm] | several | - | - | -
Glycodeoxycholic Acid diffusion extracellular to periplasm | Glycodeoxycholic Acid [extracellular space] <-> Glycodeoxycholic Acid [periplasm] | several | - | - | -
Maltohexaose diffusion extracellular to periplasm | Maltohexaose [extracellular space] <-> Maltohexaose [periplasm] | several | - | - | -
maltohexaose transport via ABC system, periplasmatic | ATP [cytosol] + H2O [cytosol] + Maltohexaose [periplasm] -> ADP [cytosol] + H+ [cytosol] + Maltohexaose [cytosol] + phosphate [cytosol] | several | - | - | -
maltotriose diffusion extracellular to periplasm | maltotriose [extracellular space] <-> maltotriose [periplasm] | several | - | - | -
Maltotriose transport via ABC system, periplasmatic | ATP [cytosol] + H2O [cytosol] + maltotriose [periplasm] -> ADP [cytosol] + H+ [cytosol] + maltotriose [cytosol] + phosphate [cytosol] | several | 3.6.3 | - | -
Maltose diffusion extracellular to periplasm | Maltose [extracellular space] <-> Maltose [periplasm] | several | - | - | -
maltose transport via ABC system, periplasmatic | ATP [cytosol] + H2O [cytosol] + Maltose [periplasm] -> ADP [cytosol] + H+ [cytosol] + Maltose [cytosol] + phosphate [cytosol] | several | 3.6.3.19 | - | -
maltose transport via PEP:Pyr PTS, periplasmatic | Maltose [periplasm] + Phosphoenolpyruvate [cytosol] -> Maltose 6-phosphate [cytosol] + Pyruvate [cytosol] | several | - | - | -
(S)-malate(2-) diffusion extracellular to periplasm | L-malate [extracellular space] <-> L-malate [periplasm] | several | - | - | -
Malate transport via proton symport (2 H), periplasmatic | 2 H+ [periplasm] + L-malate [periplasm] -> 2 H+ [cytosol] + L-malate [cytosol] | several | - | - | -
L-malate reversible transport via proton symport, periplasmatic | H+ [periplasm] + L-malate [periplasm] <-> H+ [cytosol] + L-malate [cytosol] | several | - | - | -
D-Mannose 6-phosphate diffusion extracellular to periplasm | D-Mannose 6-phosphate [extracellular space] <-> D-Mannose 6-phosphate [periplasm] | several | - | - | -
Mannose-6-phosphate transport via phosphate antiport, periplasmatic | D-Mannose 6-phosphate [periplasm] + 2 phosphate [cytosol] -> D-Mannose 6-phosphate [cytosol] + 2 phosphate [periplasm] | several | - | - | -
mannotriose (beta-1,4) diffusion extracellular to periplasm | mannotriose (beta-1,4) [extracellular space] <-> mannotriose (beta-1,4) [periplasm] | several | - | - | -
mannotriose transport via ABC transporter, periplasmatic | ATP [cytosol] + H2O [cytosol] + mannotriose (beta-1,4) [periplasm] -> ADP [cytosol] + H+ [cytosol] + mannotriose (beta-1,4) [cytosol] + phosphate [cytosol] | several | - | - | -
D-Mannose diffusion extracellular to periplasm | D-Mannose [extracellular space] <-> D-Mannose [periplasm] | several | - | - | -
mannose transport via ABC transporter, periplasmatic | ATP [cytosol] + H2O [cytosol] + D-Mannose [periplasm] -> ADP [cytosol] + H+ [cytosol] + D-Mannose [cytosol] + phosphate [cytosol] | several | - | - | -
D-mannose transport via PEP:Pyr PTS, periplasmatic | D-Mannose [periplasm] + Phosphoenolpyruvate [cytosol] -> D-Mannose 6-phosphate [cytosol] + Pyruvate [cytosol] | several | - | - | -
Midazolam-Glucuronide diffusion extracellular to periplasm | Midazolam-Glucuronide [extracellular space] <-> Midazolam-Glucuronide [periplasm] | several | - | - | -
Glucuronate transport in via proton symport Midazolam-glucuronide, periplasmatic | H+ [periplasm] + Midazolam-Glucuronide [periplasm] -> H+ [cytosol] + Midazolam-Glucuronide [cytosol] | several | - | - | -
Midazolam Glucuronide diffusion extracellular to periplasm | Midazolam Glucuronide [extracellular space] <-> Midazolam Glucuronide [periplasm] | several | - | - | -
Glucuronate transport in via proton symport Midazolam Glucuronide, periplasmatic | H+ [periplasm] + Midazolam Glucuronide [periplasm] -> H+ [cytosol] + Midazolam Glucuronide [cytosol] | several | - | - | -
beta-glucuronidase reaction product export Midazolam, periplasmatic | Midazolam [cytosol] -> Midazolam [periplasm] | several | - | - | -
Midazolam diffusion extracellular to periplasm | Midazolam [extracellular space] <-> Midazolam [periplasm] | several | - | - | -
Melibiose diffusion extracellular to periplasm | Melibiose [extracellular space] <-> Melibiose [periplasm] | several | - | - | -
Melibiose transport in via symport, reversible, periplasmatic | H+ [periplasm] + Melibiose [periplasm] <-> H+ [cytosol] + Melibiose [cytosol] | several | - | - | -
methanol diffusion extracellular to periplasm | methanol [extracellular space] <-> methanol [periplasm] | several | - | - | -
Methanol Diffusion, periplasmatic | methanol [periplasm] <-> methanol [cytosol] | several | - | - | -
L-methionyl-L-alanine diffusion extracellular to periplasm | L-methionyl-L-alanine [extracellular space] <-> L-methionyl-L-alanine [periplasm] | several | - | - | -
L-methionyl-L-alanine transport via ABC system, periplasmatic | ATP [cytosol] + H2O [cytosol] + L-methionyl-L-alanine [periplasm] -> ADP [cytosol] + H+ [cytosol] + L-methionyl-L-alanine [cytosol] + phosphate [cytosol] | several | - | - | -
L-methionine-R-sulfoxide diffusion extracellular to periplasm | L-methionine-R-sulfoxide [extracellular space] <-> L-methionine-R-sulfoxide [periplasm] | several | - | - | -
L-methionine R-oxide transport via ABC system, periplasmatic | ATP [cytosol] + H2O [cytosol] + L-methionine-R-sulfoxide [periplasm] -> ADP [cytosol] + H+ [cytosol] + L-methionine-R-sulfoxide [cytosol] + phosphate [cytosol] | several | - | - | -
L-Methionine Sulfoxide diffusion extracellular to periplasm | L-Methionine Sulfoxide [extracellular space] <-> L-Methionine Sulfoxide [periplasm] | several | - | - | -
L-methionine S-oxide transport via ABC system, periplasmatic | ATP [cytosol] + H2O [cytosol] + L-Methionine Sulfoxide [periplasm] -> ADP [cytosol] + H+ [cytosol] + L-Methionine Sulfoxide [cytosol] + phosphate [cytosol] | several | - | - | -
D-Methionine diffusion extracellular to periplasm | D-Methionine [extracellular space] <-> D-Methionine [periplasm] | several | - | - | -
D-methionine transport via ABC system, periplasmatic | ATP [cytosol] + H2O [cytosol] + D-Methionine [periplasm] -> ADP [cytosol] + H+ [cytosol] + D-Methionine [cytosol] + phosphate [cytosol] | several | - | - | -
L-methionine diffusion extracellular to periplasm | L-methionine [extracellular space] <-> L-methionine [periplasm] | several | - | - | -
L-methionine transport via ABC system, periplasmatic | ATP [cytosol] + H2O [cytosol] + L-methionine [periplasm] -> ADP [cytosol] + H+ [cytosol] + L-methionine [cytosol] + phosphate [cytosol] | several | - | - | -
magnesium diffusion extracellular to periplasm | magnesium [extracellular space] <-> magnesium [periplasm] | several | - | - | -
magnesium transport via ABC system, periplasmatic | ATP [cytosol] + H2O [cytosol] + magnesium [periplasm] -> ADP [cytosol] + H+ [cytosol] + magnesium [cytosol] + phosphate [cytosol] | several | - | - | -
magnesium transport in/out via permease (no H+), periplasmatic | magnesium [cytosol] <-> magnesium [periplasm] | several | - | - | -
Misonidazole Glucuronide diffusion extracellular to periplasm | Misonidazole Glucuronide [extracellular space] <-> Misonidazole Glucuronide [periplasm] | several | - | - | -
Glucuronate transport in via proton symport Misonidazole Glucuronide, periplasmatic | H+ [periplasm] + Misonidazole Glucuronide [periplasm] -> H+ [cytosol] + Misonidazole Glucuronide [cytosol] | several | - | - | -
beta-glucuronidase reaction product export Misonidazole, periplasmatic | Misonidazole [cytosol] -> Misonidazole [periplasm] | several | - | - | -
Misonidazole diffusion extracellular to periplasm | Misonidazole [extracellular space] <-> Misonidazole [periplasm] | several | - | - | -
Menaquinone Secretion/ Uptake (Menaquinone 8), periplasmatic | Menaquinone 8 [cytosol] <-> Menaquinone 8 [periplasm] | several | - | - | -